One subsystem of 1035195.3 (emmamglass/ProbioticsAndWomensHealth), a genome-scale metabolic model of Corynebacterium durum F0235: 28 reactions and 39 genes.
The model file names no subsystems; reactions are grouped by the subsystem or pathway that their identifiers have in BiGG, VMH, KEGG or MetaCyc, so a group may be only a fragment of its pathway.
Gene identifiers with a prefix, such as cjk:jk0287, appear to be sequence matches in KEGG and can belong to other species.

1. Aldose 1-epimerase, EC 5.1.3.3
   D-Glucose ⇌ beta-D-Glucose  (cytosol)
   Genes: cjk:jk0287

2. Glucokinase, EC 2.7.1.1, 2.7.1.2
   ATP + beta-D-Glucose ⇌ beta-D-Glucose 6-phosphate + ADP + H+  (cytosol)
   Genes: caqu:CAQU_07650 or chn:A605_09585

3. Glucose-6-Phosphate Isomerase, EC 5.1.3.15, 5.3.1.9
   D-glucose-6-phosphate ⇌ beta-D-Glucose 6-phosphate  (cytosol)
   Genes: caqu:CAQU_03770

4. Glucose-6-Phosphate Isomerase, EC 5.3.1.9
   beta-D-Glucose 6-phosphate ⇌ D-fructose-6-phosphate  (cytosol)
   Genes: caqu:CAQU_03770

5. Salicin 6-phosphate glucohydrolase, EC 3.2.1.86
   Salicin-6P + H2O ⇌ Saligenin + beta-D-Glucose 6-phosphate  (cytosol)
   Genes: cted:CTEST_10680

6. Arbutin 6-phosphate glucohydrolase, EC 3.2.1.86
   Arbutin-6P + H2O ⇌ Quinol + beta-D-Glucose 6-phosphate  (cytosol)
   Genes: cted:CTEST_10680

7. DIHYDLIPACETRANS-RXN, EC 2.3.1.12
   Dihydrolipoamide + Acetyl-CoA ⇌ S-Acetyldihydrolipoamide + CoA  (cytosol)
   Genes: vmo:VMUT_1161

8. 2-(alpha-Hydroxyethyl)thiamine diphosphate:lipoamide, EC 1.2.4.1
   Lipoamide + 2-Hydroxyethyl-ThPP ⇌ TPP + S-Acetyldihydrolipoamide  (cytosol)
   Genes: cei:CEPID_08810

9. pyruvate dehydrogenase E1 component alpha subunit, EC 1.2.4.1, 2.2.1.6, 4.1.1.1
   TPP + Pyruvate + H+ → 2-Hydroxyethyl-ThPP + CO2  (cytosol)
   Genes: cei:CEPID_08810 or cef:CE1365 or cef:CE1366

10. ALCOHOL-DEHYDROG-RXN, EC 1.1.1.1, 1.1.1.71
   Ethanol + NAD ⇌ NADH + H+ + Acetaldehyde  (cytosol)
   Genes: nzo:SAMEA4504057_0298 or hya:HY04AAS1_1631 or cde:CDHC02_2010 or lca:LSEI_2787 or bde:BDP_1109

11. Aldehyde Dehydrogenase, Putative / Antiquitin, Putative, EC 1.2.1.3, 1.2.1.4, 1.2.1.5
   H2O + NADP + Acetaldehyde ⇌ NADPH + Acetate + 2 H+  (cytosol)
   Genes: cfc:CFLV_11510

12. Phosphoglucomutase, EC 5.4.2.2, 5.4.2.5
   Glucose-1-phosphate ⇌ D-glucose-6-phosphate  (cytosol)
   Genes: salx:SALLE_v1c03860 or cted:CTEST_11005

13. Itp:Oxaloacetate Carboxy-Lyase (Adding Itp; Phosphoenolpyruvate-Forming), EC 4.1.1.32
   Oxaloacetate + ITP → IDP + CO2 + Phosphoenolpyruvate  (cytosol)
   Genes: tbz:BK011_03200 or caqu:CAQU_11740

14. Gtp:Oxaloacetate Carboxy-Lyase (Adding Gtp;Phosphoenolpyruvate-Forming), EC 4.1.1.32
   Oxaloacetate + GTP ⇌ CO2 + GDP + Phosphoenolpyruvate  (cytosol)
   Genes: tbz:BK011_03200 or caqu:CAQU_11740

15. 14-3-2-protein, EC 4.2.1.11
   2-Phospho-D-glycerate ⇌ H2O + Phosphoenolpyruvate  (cytosol)
   Genes: cgk:CGERO_03800 or pfla:Pflav_081640

16. ATP:pyruvate 2-O-phosphotransferase, EC 2.7.1.40
   ADP + Phosphoenolpyruvate + H+ ⇌ ATP + Pyruvate  (cytosol)
   Genes: caqu:CAQU_08130

17. (S)-Lactate:NAD+ oxidoreductase, EC 1.1.1.27
   NAD + L-Lactate ⇌ NADH + Pyruvate + H+  (cytosol)
   Genes: caqu:CAQU_12235

18. Enzyme N6-(Dihydrolipoyl)Lysine:Nad+ Oxidoreductase; Dihydrolipoyl Dehydrogenase, EC 1.8.1.4
   Dihydrolipoamide-E + NAD ⇌ Enzyme N6-(lipoyl)lysine + NADH + H+  (cytosol)
   Genes: caqu:CAQU_01065 or dru:Desru_3401 or tpe:Tpen_1824 or ehr:EHR_12850

19. 2-Phospho-D-glycerate 2,3-phosphomutase, EC 5.4.2.1, 5.4.2.11, 5.4.2.12
   3-Phosphoglycerate ⇌ 2-Phospho-D-glycerate  (cytosol)
   Genes: oto:ADJ79_06840 or agv:OJF2_69610 or caqu:CAQU_01340

20. Alpha-D-Glucose-1-Phosphate Phosphohydrolase, EC 3.1.3.10
   H2O + Glucose-1-phosphate → Phosphate + ALPHA-D-GLUCOSE  (cytosol)
   Genes: ngv:CDO52_24030 or kbs:EPA93_12790

21. ATP:alpha-D-glucose 6-phosphotransferase, EC 2.7.1.1, 2.7.1.2
   ATP + ALPHA-D-GLUCOSE ⇌ ADP + H+ + 6-O-phosphonato-alpha-D-glucopyranose  (cytosol)
   Genes: caqu:CAQU_07650 or chn:A605_09585

22. RXN-6182, EC 5.3.1.9
   6-O-phosphonato-alpha-D-glucopyranose ⇌ 6-O-phosphonato-beta-D-fructofuranose  (cytosol)
   Genes: caqu:CAQU_03770

23. 6-phosphofructokinase, EC 2.7.1.11
   ATP + 6-O-phosphonato-beta-D-fructofuranose ⇌ ADP + H+ + 1,6-di-O-phosphonato-beta-D-fructofuranose  (cytosol)
   Genes: cmv:CMUST_06930

24. D-fructose 1,6-diphosphatase, EC 3.1.3.11
   H2O + 1,6-di-O-phosphonato-beta-D-fructofuranose ⇌ Phosphate + 6-O-phosphonato-beta-D-fructofuranose  (cytosol)
   Genes: caz:CARG_03495

25. 1,6-Diphosphofructose aldolase, EC 4.1.2.13
   1,6-di-O-phosphonato-beta-D-fructofuranose ⇌ Glycerone-phosphate + Glyceraldehyde3-phosphate  (cytosol)
   Genes: cmv:CMUST_13625

26. Triosephosphate Isomerase, EC 5.3.1.1
   Glyceraldehyde3-phosphate ⇌ Glycerone-phosphate  (cytosol)
   Genes: caz:CARG_05120

27. 3-phosphoglyceraldehyde dehydrogenase, EC 1.2.1.12, 1.2.1.59
   NAD + Phosphate + Glyceraldehyde3-phosphate ⇌ NADH + H+ + 1,3-Bisphospho-D-glycerate  (cytosol)
   Genes: cmv:CMUST_08435 or coa:DR71_542

28. 3-PGK, EC 2.7.2.3
   ATP + 3-Phosphoglycerate ⇌ ADP + 1,3-Bisphospho-D-glycerate  (cytosol)
   Genes: caqu:CAQU_06745

Subsystem: Glycolysis / Gluconeogenesis